One subsystem of Path2Models BMID000000141785, a genome-scale metabolic model of Arthrobacter sp. (strain FB24): 5 reactions and 7 genes.
The model assigns no subsystems; reactions are grouped by the KEGG pathway of their KEGG reaction, so a group may be only a fragment of its pathway. Arrows are two-way because the pipeline did not curate directions.

1. L-Phenylalanine:2-oxoglutarate aminotransferase, EC 2.6.1.1, 2.6.1.24, 2.6.1.42, 2.6.1.5, 2.6.1.57, 2.6.1.58, 2.6.1.60, 2.6.1.7, 2.6.1.9
   2-oxoglutarate + L-phenylalanine ⇌ keto-phenylpyruvate + L-glutamate  (intracellular)
   Genes: Arth_0971 or Arth_1470 or Arth_4029 or Arth_1423 or Arth_3157 or MetaCyc_GHIF_3065_MONOMER

2. L-phenylalanine:pyruvate aminotransferase, EC 2.6.1.58
   pyruvate + L-phenylalanine ⇌ keto-phenylpyruvate + L-alanine zwitterion  (intracellular)
   Genes: Arth_0971 or Arth_1423 or Arth_1470 or Arth_3157 or Arth_4029

3. (S)-2-Amino-6-oxohexanoate hydro-lyase (spontaneous), EC 1.4.1.18
   H(+) + H2O + L-1-piperideine-6-carboxylate ⇌ allysine zwitterion  (intracellular)

4. primary-amine oxidase, EC 1.4.3.21, 1.4.3.6
   H(+) + NH4(+) + 1-methylpyrrolinium + hydrogen peroxide ⇌ H(+) + N-methylputrescinium(2+) + dioxygen  (intracellular)
   Genes: Arth_3502

5. primary-amine oxidase, EC 1.4.3.21
   H(+) + H2O + dioxygen + cadaverine ⇌ H(+) + NH4(+) + hydrogen peroxide + 5-aminopentanal  (intracellular)
   Genes: Arth_3502

Subsystem: Tropane, piperidine and pyridine alkaloid biosynthesis